modelManoli (SBGlab/Plastic_degradation_FLYCOP_II): Phosphonate and phosphinate metabolism
Organism: Pseudomonas putida KT2440
4 reactions and 3 genes.
The model file names no subsystems; reactions are grouped by the subsystem or pathway that their identifiers have in BiGG, VMH, KEGG or MetaCyc, so a group may be only a fragment of its pathway.

1. 2 aminoethylphosphonate pyruvate transaminase (AEPTA)
   Pyruvate + 2 Aminoethyl phosphonate ⇌ L_Alanine + phosphonoacetaldehyde  (cytosol)
   Genes: PP_2209

2. Phosphonoaldehyde dehydrogenase NADH (PALDO2)
   O2 + Nicotinamide adenine dinucleotide reduced + phosphonoacetaldehyde ⇌ H2O + Nicotinamide adenine dinucleotide + Phosphonoacetate  (cytosol)

3. phosphonoacetate hydrolase (PHNACH)
   H2O + Phosphonoacetate → Phosphate + Acetate  (cytosol)
   Genes: PP_0686

4. Phosphonoacetaldehyde hydrolase (PALDP)
   H2O + phosphonoacetaldehyde → Phosphate + Acetaldehyde  (cytosol)
   Genes: PP_2208

Genes: PP_2209, PP_2208, PP_0686